LF_bin_16_pep (JianfengLiu1/Biohydrogen_GEMs_iMeta): Amino acids and related molecules
Organism: an organism or community that the file does not name
4 reactions and 2 genes.
The model file names no subsystems; reactions are grouped by the subsystem or pathway that their identifiers have in BiGG, VMH, KEGG or MetaCyc, so a group may be only a fragment of its pathway.

- D-Alanyl-D-alanine + H2O -> 2 D-Alanine in the extracellular space. D alanyl aminopeptidase (EC 3.4.13.22), encoded by LF_bin_16_GM000331.
- (R)-2,3-Dihydroxy-3-methylpentanoate -> R 2 Oxo 3 methylpentanoate + H2O in the cytosol. Dihydroxy acid dehydratase  2 3 dihydroxy 3 methylpentanoate, no gene assigned.
- H2O + L-Isoleucine + NAD+ <-> R 2 Oxo 3 methylpentanoate + H+ + NADH + Ammonium in the cytosol. Isoleucine dehydrogenase (EC 1.4.1.20, 1.4.1.9), no gene assigned.
- D-erythro-1-(Imidazol-4-yl)glycerol 3-phosphate -> H2O + 3-(Imidazol-4-yl)-2-oxopropyl phosphate in the cytosol. Imidazoleglycerol phosphate dehydratase (EC 4.2.1.19), encoded by LF_bin_16_GM000953.

Genes: LF_bin_16_GM000331, LF_bin_16_GM000953